One subsystem of AGORA2 Escherichia coli O26 H11 str CVM9952, a genome-scale metabolic model of Escherichia coli O26 H11 str CVM9952, version 2.01: 3 reactions and 1 gene.

1. Myo-Inositol 1-Phosphatase, EC 3.1.3.25
   H2O + 1D-myo-inositol 1-phosphate(2-) -> myo-inositol + phosphate  (cytosol)
   Genes: BD54_RS07135

2. Myo-Inositol 3-Phosphatase, EC 3.1.3.25
   H2O + 1D-myo-inositol 3-phosphate(2-) -> myo-inositol + phosphate  (cytosol)
   Genes: BD54_RS07135

3. Myo-Inositol 4-Phosphatase, EC 3.1.3.25
   H2O + 1D-myo-inositol 4-phosphate(2-) -> myo-inositol + phosphate  (cytosol)
   Genes: BD54_RS07135

Subsystem: Inositol phosphate metabolism